iSbBS512_1146 (pascalaldo/bigg_models_data): genome-scale metabolic model of an organism or community that the file does not name
File iSbBS512_1146.xml in the GitHub repository pascalaldo/bigg_models_data.

The model has 2594 reactions, 2303 metabolites and 1146 genes. Metabolites by compartment: cytosol 1067, extracellular space 769, periplasm 467.

Subsystems (reactions, genes):
- Exchange and demand reactions: 343, 0
- Transport, Inner Membrane: 289, 192
- Transport, Outer Membrane Porin: 271, 6
- Glycerophospholipid Metabolism: 239, 23
- Cofactor and Prosthetic Group Biosynthesis: 214, 166
- Alternate Carbon Metabolism: 145, 118
- Cell Envelope Biosynthesis: 133, 52
- Nucleotide Salvage Pathway: 125, 64
- Inorganic Ion Transport and Metabolism: 111, 69
- Exchange: 56, 4
- Membrane Lipid Metabolism: 52, 14
- Lipopolysaccharide Biosynthesis / Recycling: 52, 39
- Arginine and Proline Metabolism: 40, 38
- Oxidative Phosphorylation: 39, 68
- Murein Recycling: 37, 28
- Transport: 31, 13
- Transport, Outer Membrane: 28, 13
- Purine and Pyrimidine Biosynthesis: 26, 22
- Unassigned: 24, 27
- Reactions with no subsystem: 23, 23
- tRNA Charging: 22, 24
- Tyrosine, Tryptophan, and Phenylalanine Metabolism: 22, 23
- Glycolysis/Gluconeogenesis: 22, 31
- Threonine and Lysine Metabolism: 19, 19
- Transport Outer Membrane Porin: 18, 4
- Inner Membrane: 17, 0
- Valine, Leucine, and Isoleucine Metabolism: 16, 13
- Murein Biosynthesis: 15, 10
- Citric Acid Cycle: 14, 20
- Cysteine Metabolism: 14, 25
- Methionine Metabolism: 14, 13
- Glycine and Serine Metabolism: 14, 14
- Pentose Phosphate Pathway: 12, 13
- Pyruvate Metabolism: 10, 21
- Alanine and Aspartate Metabolism: 10, 13
- Histidine Metabolism: 10, 9
- Methylglyoxal Metabolism: 9, 8
- Folate Metabolism: 9, 10
- Anaplerotic Reactions: 8, 9
- Nitrogen Metabolism: 8, 13
- 4 hydroxyphenylacetate catabolism: 8, 7
- Lipopolysaccharide Biosynthesis   Recycling: 8, 4
- Glutamate Metabolism: 6, 10
- Transport Inner Membrane: 5, 2
- Glyoxylate Metabolism: 4, 4
- Aromatic Acid Breakdown: 4, 8
- Lipopolysaccharide Biosynthesis Recycling: 3, 6
- penicillin breakdown: 3, 5
- Lysine Metabolism: 2, 2
- Alternate Carbon metabolism: 1, 2
- Transport Outer Membrane: 1, 4
- Histidine metabolism: 1, 0
- Translation: 1, 1
- Tryptophan metabolism: 1, 1
- Benzoate degradation: 1, 1
- purine metabolism: 1, 1

Biomass reaction E. coli biomass objective function (iJO1366) - WT - with 53.95 GAM estimate: 0.004439 Phosphatidylglycerol (dihexadec-9-enoyl, n-C16:1) [cytosol] + 0.000223 5,10-Methylenetetrahydrofolate [cytosol] + 0.012379 Ammonium [cytosol] + 0.001961 Phosphatidylglycerol (dioctadec-11-enoyl, n-C18:1) [periplasm] + 0.000223 2-Demethylmenaquinol 8 [cytosol] + 0.025612 dCTP [cytosol] + 0.024805 dATP [cytosol] + 0.024732 phosphatidylethanolamine (dihexadec-9enoyl, n-C16:1) [periplasm] + 2.5e-05 [2Fe-2S] iron-sulfur cluster [cytosol] + 3e-06 lipoate (protein bound) [cytosol] + 0.055234 L-Tryptophan [cytosol] + 0.000279 Acetyl-CoA [cytosol] + 0.000335 Nicotinamide adenine dinucleotide phosphate - reduced [cytosol] + 0.411184 L-Valine [cytosol] + 0.00118 cardiolipin (tetraoctadec-11-enoyl, n-C18:1) [periplasm] + 0.092056 L-Histidine [cytosol] + 0.005707 Phosphatidylglycerol (dihexadecanoyl, n-C16:0) [cytosol] + 0.003805 Phosphatidylglycerol (dihexadec-9-enoyl, n-C16:1) [periplasm] + 0.088988 L-Cysteine [cytosol] + 0.209121 GTP [cytosol] + 0.007428 Fe3+ [cytosol] + 0.000673 three disacharide linked murein units (tetrapeptide crosslinked tetrapeptide (A2pm->D-ala) & tetrapeptide corsslinked tetrapeptide (A2pm->D-ala)) (middle of chain) [periplasm] + 0.333448 L-Lysine [cytosol] + 0.000223 5,6,7,8-Tetrahydrofolate [cytosol] + 0.133993 L-Tyrosine [cytosol] + 0.180021 L-Phenylalanine [cytosol] + 0.000223 Reduced glutathione [cytosol] + 0.000223 Flavin adenine dinucleotide oxidized [cytosol] + 0.03327 Putrescine [cytosol] + 0.000223 10-Formyltetrahydrofolate [cytosol] + 0.002944 cardiolipin (tetrahexadecanoyl, n-C16:0) [periplasm] + 2.4e-05 Co2+ [cytosol] + 0.008151 core oligosaccharide lipid A [extracellular space] + 0.000658 Mn2+ [cytosol] + 0.004952 Calcium [cytosol] + 0.004957 phosphatidylethanolamine (dioctadec-11-enoyl, n-C18:1) [cytosol] + 4.5e-05 Nicotinamide adenine dinucleotide - reduced [cytosol] + 0.000223 Pyridoxal 5'-phosphate [cytosol] + 48.7529 H2O [cytosol] + 3.1e-05 Malonyl-CoA [cytosol] + 0.000223 Ubiquinol-8 [cytosol] + 0.437778 L-Leucine [cytosol] + 0.595297 Glycine [cytosol] + 0.00229 cardiolipin (tetrahexadec-9-enoyl, n-C16:1) [periplasm] + 0.234232 L-Aspartate [cytosol] + 0.246506 L-Threonine [cytosol] + 0.18569 potassium [cytosol] + 0.000324 Zinc [cytosol] + 0.000248 [4Fe-4S] iron-sulfur cluster [cytosol] + 0.255712 L-Glutamine [cytosol] + 0.000223 Thiamine diphosphate [cytosol] + 7e-06 molybdopterin cytosine dinucleotide [cytosol] + 0.140101 UTP [cytosol] + 0.005448 two disacharide linked murein units, tetrapeptide corsslinked tetrapeptide (A2pm->D-ala) (middle of chain) [periplasm] + 0.004126 Sulfate [cytosol] + 0.255712 L-Glutamate [cytosol] + 0.005381 two linked disacharide tetrapeptide murein units (uncrosslinked, middle of chain) [periplasm] + 0.004892 Phosphatidylglycerol (dihexadecanoyl, n-C16:0) [periplasm] + 0.000223 Adenosylcobalamin [cytosol] + 0.209684 L-Serine [cytosol] + 0.000223 5-Methyltetrahydrofolate [cytosol] + 0.006744 Spermidine [cytosol] + 0.031798 phosphatidylethanolamine (dihexadecanoyl, n-C16:0) [periplasm] + 0.149336 L-Methionine [cytosol] + 0.000605 two disacharide linked murein units, tripeptide crosslinked tetrapeptide (A2pm->D-ala) (middle of chain) [periplasm] + 0.214798 L-Proline [cytosol] + 0.004952 Chloride [cytosol] + 0.154187 Glycogen [cytosol] + 0.000223 Heme O [cytosol] + 0.012747 phosphatidylethanolamine (dioctadec-11-enoyl, n-C18:1) [periplasm] + 0.000223 Riboflavin [cytosol] + 0.499149 L-Alanine [cytosol] + 0.000674 Cu2+ [cytosol] + 0.129799 CTP [cytosol] + 0.234232 L-Asparagine [cytosol] + 7e-06 molybdopterin guanine dinucleotide [cytosol] + 0.000223 Protoheme [cytosol] + 0.000116 bis-molybdopterin guanine dinucleotide [cytosol] + 0.000223 chorismate [cytosol] + 0.008253 magnesium [cytosol] + 9.8e-05 Succinyl-CoA [cytosol] + 0.009618 phosphatidylethanolamine (dihexadec-9enoyl, n-C16:1) [cytosol] + 54.12 ATP [cytosol] + 0.000307 nickel [cytosol] + 0.28742 L-Arginine [cytosol] + 0.000223 Enterochelin [cytosol] + 7e-06 Molybdate [cytosol] + 0.006388 Fe2+ [cytosol] + 0.001345 two linked disacharide tripeptide murein units (uncrosslinked, middle of chain) [periplasm] + 0.012366 phosphatidylethanolamine (dihexadecanoyl, n-C16:0) [cytosol] + 0.000223 S-Adenosyl-L-methionine [cytosol] + 0.025612 dGTP [cytosol] + 0.001787 Nicotinamide adenine dinucleotide [cytosol] + 2e-06 Biotin [cytosol] + 0.000223 Siroheme [cytosol] + 0.282306 L-Isoleucine [cytosol] + 0.002288 Phosphatidylglycerol (dioctadec-11-enoyl, n-C18:1) [cytosol] + 0.000168 Coenzyme A [cytosol] + 5.5e-05 Undecaprenyl diphosphate [cytosol] + 0.000112 Nicotinamide adenine dinucleotide phosphate [cytosol] + 0.000223 Menaquinol 8 [cytosol] + 0.024805 dTTP [cytosol] => 53.95 H+ [cytosol] + 53.9459 Phosphate [cytosol] + 0.749831 Diphosphate [cytosol] + 53.95 ADP [cytosol]

Biomass reaction E. coli biomass objective function (iJO1366) - core - with 53.95 GAM estimate: 54.1248 ATP [cytosol] + 0.045946 phosphatidylethanolamine (dihexadecanoyl, n-C16:0) [periplasm] + 0.027017 dCTP [cytosol] + 0.026166 dATP [cytosol] + 0.02106 phosphatidylethanolamine (dihexadec-9enoyl, n-C16:1) [periplasm] + 2.6e-05 [2Fe-2S] iron-sulfur cluster [cytosol] + 0.056843 L-Tryptophan [cytosol] + 0.423162 L-Valine [cytosol] + 0.094738 L-Histidine [cytosol] + 0.241055 L-Asparagine [cytosol] + 0.09158 L-Cysteine [cytosol] + 0.215096 GTP [cytosol] + 0.004338 Sulfate [cytosol] + 0.000223 5,6,7,8-Tetrahydrofolate [cytosol] + 0.137896 L-Tyrosine [cytosol] + 0.185265 L-Phenylalanine [cytosol] + 0.000223 Flavin adenine dinucleotide oxidized [cytosol] + 0.000223 10-Formyltetrahydrofolate [cytosol] + 0.007808 Fe3+ [cytosol] + 0.005205 Calcium [cytosol] + 48.6015 H2O [cytosol] + 0.450531 L-Leucine [cytosol] + 0.000122 bis-molybdopterin guanine dinucleotide [cytosol] + 0.241055 L-Aspartate [cytosol] + 0.253687 L-Threonine [cytosol] + 0.195193 potassium [cytosol] + 0.027017 dGTP [cytosol] + 0.00026 [4Fe-4S] iron-sulfur cluster [cytosol] + 0.513689 L-Alanine [cytosol] + 0.000223 Thiamine diphosphate [cytosol] + 0.000691 Mn2+ [cytosol] + 0.144104 UTP [cytosol] + 0.612638 Glycine [cytosol] + 0.26316 L-Glutamate [cytosol] + 0.000223 Riboflavin [cytosol] + 0.005205 Chloride [cytosol] + 0.215792 L-Serine [cytosol] + 0.013894 two disacharide linked murein units, pentapeptide crosslinked tetrapeptide (A2pm->D-ala) (middle of chain) [periplasm] + 0.006715 Fe2+ [cytosol] + 0.000576 Coenzyme A [cytosol] + 0.013013 Ammonium [cytosol] + 0.290529 L-Isoleucine [cytosol] + 0.221055 L-Proline [cytosol] + 0.343161 L-Lysine [cytosol] + 2.5e-05 Co2+ [cytosol] + 0.26316 L-Glutamine [cytosol] + 0.000709 Cu2+ [cytosol] + 0.133508 CTP [cytosol] + 0.000223 Protoheme [cytosol] + 0.000223 Pyridoxal 5'-phosphate [cytosol] + 0.008675 magnesium [cytosol] + 0.000223 Siroheme [cytosol] + 0.000223 5,10-Methylenetetrahydrofolate [cytosol] + 0.295792 L-Arginine [cytosol] + 7e-06 Molybdate [cytosol] + 0.017868 phosphatidylethanolamine (dihexadecanoyl, n-C16:0) [cytosol] + 0.000223 S-Adenosyl-L-methionine [cytosol] + 0.000223 2-Octaprenyl-6-hydroxyphenol [cytosol] + 0.000341 Zinc [cytosol] + 0.001831 Nicotinamide adenine dinucleotide [cytosol] + 2e-06 Biotin [cytosol] + 0.054154 phosphatidylethanolamine (dihexadec-9enoyl, n-C16:1) [cytosol] + 0.153686 L-Methionine [cytosol] + 5.5e-05 Undecaprenyl diphosphate [cytosol] + 0.000447 Nicotinamide adenine dinucleotide phosphate [cytosol] + 0.000323 nickel [cytosol] + 0.019456 KDO(2)-lipid IV(A) [extracellular space] + 0.026166 dTTP [cytosol] => 53.9457 Phosphate [cytosol] + 53.95 H+ [cytosol] + 0.773903 Diphosphate [cytosol] + 53.95 ADP [cytosol]